A KEGG organism pathway
Organism: Prochlorococcus marinus subsp. marinus CCMP1375 (Prokaryotes > Bacteria > Cyanobacteriota > Prochlorococcus)
Projected from a reference pathway through KEGG orthologs, so not all of it need apply to this organism.

Reaction sequence 1 (genes listed for only part of it)
1. Pyruvate => (R)-2-Methylmalate. Reaction R07399. No gene is listed for this step.
2. (R)-2-Methylmalate <=> 2-Methylmaleate. (R)-2-Methylmalate <=> 2-Methylmaleate + H2O (R03896, EC 4.2.1.35). Catalysed by 3-isopropylmalate/(R)-2-methylmalate dehydratase large subunit: leuC (Pro_0288); 3-isopropylmalate/(R)-2-methylmalate dehydratase small subunit: leuD (Pro_0287).
3. 2-Methylmaleate <=> D-erythro-3-Methylmalate. 2-Methylmaleate + H2O <=> D-erythro-3-Methylmalate (R03898, EC 4.2.1.35). Catalysed by 3-isopropylmalate/(R)-2-methylmalate dehydratase large subunit: leuC; 3-isopropylmalate/(R)-2-methylmalate dehydratase small subunit: leuD.
4. D-erythro-3-Methylmalate <=> 2-Oxobutanoate. 2-Oxobutanoate + CO2 + NADH + H+ <=> D-erythro-3-Methylmalate + NAD+ (R00994, EC 1.1.1.85). Catalysed by 3-isopropylmalate dehydrogenase: leuB (Pro_0862).

Further reactions
* Pyruvate => (S)-2-Acetolactate. (S)-2-Acetolactate + CO2 <=> 2 Pyruvate (R00226, EC 2.2.1.6). Catalysed by acetolactate synthase I/II/III large subunit: ilvB (Pro_0526); acetolactate synthase I/III small subunit: ilvH (Pro_1251).

Name of this pathway: C5-Branched dibasic acid metabolism - Prochlorococcus marinus subsp. marinus CCMP1375
KEGG pathway pma00660
Class: Metabolism > Carbohydrate metabolism
